Pathway: Glutathione metabolism - Klebsiella pneumoniae 30660/NJST258_1
KEGG pathway kpa00480
Organism: Klebsiella pneumoniae 30660/NJST258_1 (Prokaryotes > Bacteria > Enterobacteria > Klebsiella)
The steps and any description are KEGG's general ones. This genome's genes are matched to them by orthology.
Class: Metabolism > Metabolism of other amino acids

Glutathione biosynthesis, glutamate => glutathione (module M00118, complete in this genome)
1. L-Glutamate => gamma-L-Glutamyl-L-cysteine. ATP + L-Glutamate + L-Cysteine <=> ADP + Orthophosphate + gamma-L-Glutamyl-L-cysteine (R00894, EC 6.3.2.2). Catalysed by glutamate---cysteine ligase: KPNJ1_01223; glutamate---cysteine ligase / carboxylate-amine ligase: KPNJ1_04018.
2. gamma-L-Glutamyl-L-cysteine => Glutathione. ATP + gamma-L-Glutamyl-L-cysteine + Glycine <=> ADP + Orthophosphate + Glutathione (R00497, EC 6.3.2.3). Catalysed by glutathione synthase: KPNJ1_00849.

Further reactions
  5-Oxoproline => L-Glutamate. ATP + 5-Oxoproline + 2 H2O <=> ADP + Orthophosphate + L-Glutamate (R00251, EC 3.5.2.9). Catalysed by 5-oxoprolinase (ATP-hydrolysing) subunit A: KPNJ1_03859; 5-oxoprolinase (ATP-hydrolysing) subunit B: KPNJ1_03861; 5-oxoprolinase (ATP-hydrolysing) subunit C: KPNJ1_03860.
  NADPH + Glutathione disulfide => NADP+ + Glutathione. 2 Glutathione + NADP+ <=> Glutathione disulfide + NADPH + H+ (R00115, EC 1.8.1.7). Catalysed by glutathione reductase (NADPH): KPNJ1_00260.
  Glutathione => Glutathione disulfide. Hydrogen peroxide + 2 Glutathione <=> Glutathione disulfide + 2 H2O (R00274, EC 1.11.1.9). Catalysed by glutathione peroxidase: KPNJ1_03331, KPNJ1_02285.
  Glutathione => Cys-Gly + L-Glutamate. Glutathione + H2O <=> Cys-Gly + L-Glutamate (R00494, EC 3.4.19.13). Catalysed by gamma-glutamyltranspeptidase / glutathione hydrolase: KPNJ1_00322.
  Cys-Gly => Glycine + L-Cysteine. Cys-Gly + H2O <=> L-Cysteine + Glycine (R00899, EC 3.4.11.1, 3.4.11.2, 3.4.11.23, 3.4.13.-). Catalysed by leucyl aminopeptidase: KPNJ1_04949; aminopeptidase N: KPNJ1_03557; dipeptidase D: KPNJ1_04472; PepB aminopeptidase: KPNJ1_01427.
  Glutathione + L-Amino acid => (5-L-Glutamyl)-L-amino acid + Cys-Gly. Glutathione + L-Amino acid <=> Cys-Gly + (5-L-Glutamyl)-L-amino acid (R01262, EC 2.3.2.2). Catalysed by gamma-glutamyltranspeptidase / glutathione hydrolase: KPNJ1_00322.
  Spermidine + Glutathione => Glutathionylspermidine. ATP + Glutathione + Spermidine <=> ADP + Orthophosphate + Glutathionylspermidine (R01917, EC 6.3.1.8). Catalysed by glutathionylspermidine amidase/synthetase: KPNJ1_00752.
  Glutathionylspermidine => Spermidine + Glutathione. Glutathionylspermidine + H2O <=> Glutathione + Spermidine (R01918, EC 3.5.1.78). Catalysed by glutathionylspermidine amidase/synthetase: KPNJ1_00752.
  RX + Glutathione => R-S-Glutathione. RX + Glutathione <=> Halide + R-S-Glutathione (R03522, EC 2.5.1.18). Catalysed by glutathione S-transferase: KPNJ1_02496, KPNJ1_00259, KPNJ1_03706, KPNJ1_04460, KPNJ1_01650.
  R-S-Glutathione => R-S-Cysteinylglycine + L-Glutamate. R-S-Glutathione + H2O <=> R-S-Cysteinylglycine + L-Glutamate (R03916, EC 2.3.2.2). Catalysed by gamma-glutamyltranspeptidase / glutathione hydrolase: KPNJ1_00322.
  R-S-Cysteinylglycine => S-Substituted L-cysteine + Glycine. R-S-Cysteinylglycine + H2O <=> S-Substituted L-cysteine + Glycine (R04951, EC 3.4.11.1, 3.4.11.2, 3.4.11.23, 3.4.13.-). Catalysed by leucyl aminopeptidase: KPNJ1_04949; aminopeptidase N: KPNJ1_03557; dipeptidase D: KPNJ1_04472; PepB aminopeptidase: KPNJ1_01427.
  Glutathione <=> Cys-Gly + 5-Oxoproline (R11861, EC 4.3.2.7). Catalysed by glutathione-specific gamma-glutamylcyclotransferase: KPNJ1_02217.
  NADP+ => NADPH. Isocitrate + NADP+ <=> 2-Oxoglutarate + CO2 + NADPH + H+ (R00267, EC 1.1.1.42). Catalysed by isocitrate dehydrogenase: KPNJ1_03388.
  NADP+ => NADPH. 6-Phospho-D-gluconate + NADP+ <=> D-Ribulose 5-phosphate + CO2 + NADPH + H+ (R01528, EC 1.1.1.44). Catalysed by 6-phosphogluconate dehydrogenase: KPNJ1_01862.
  NADP+ => NADPH. beta-D-Glucose 6-phosphate + NADP+ <=> D-Glucono-1,5-lactone 6-phosphate + NADPH + H+ (R02736, EC 1.1.1.363, 1.1.1.49). Catalysed by glucose-6-phosphate 1-dehydrogenase: KPNJ1_02055.
  L-Ornithine => Putrescine. L-Ornithine <=> Putrescine + CO2 (R00670, EC 4.1.1.17). Catalysed by ornithine decarboxylase: KPNJ1_00832.
  Putrescine => Spermidine. S-Adenosylmethioninamine + Putrescine <=> 5'-Methylthioadenosine + Spermidine (R01920, EC 2.5.1.16). Catalysed by spermidine synthase: KPNJ1_04602.
  Cadaverine => Aminopropylcadaverine. S-Adenosylmethioninamine + Cadaverine <=> 5'-Methylthioadenosine + Aminopropylcadaverine (R08359, EC 2.5.1.16). Catalysed by spermidine synthase: KPNJ1_04602.

Modules complete in this genome
  Glutathione biosynthesis, glutamate => glutathione (M00118)
